# Pyruvate metabolism - Achromobacter sp. HNDS-1
KEGG pathway achh00620
Organism: Achromobacter sp. HNDS-1 (Prokaryotes > Bacteria > Betaproteobacteria > Achromobacter)
Projected from a reference pathway through KEGG orthologs, so not all of it need apply to this organism.
Only part of this genome's gene assignments is listed here.
Class: Metabolism > Carbohydrate metabolism

## CAM (Crassulacean acid metabolism), dark (module M00168, complete in this genome)
Step 1: Phosphoenolpyruvate + CO2 => Oxaloacetate. Orthophosphate + Oxaloacetate <=> H2O + Phosphoenolpyruvate + CO2 (R00345, EC 4.1.1.31). Catalysed by phosphoenolpyruvate carboxylase: ppc (ABFG95_12560).
Step 2: Oxaloacetate <=> (S)-Malate. (S)-Malate + NAD+ <=> Oxaloacetate + NADH + H+ (R00342, EC 1.1.1.37). Catalysed by malate dehydrogenase: ABFG95_21750.

## Further reactions
- Pyruvate + Thiamin diphosphate => 2-(alpha-Hydroxyethyl)thiamine diphosphate. Pyruvate + Thiamin diphosphate <=> 2-(alpha-Hydroxyethyl)thiamine diphosphate + CO2 (R00014, EC 1.2.4.1). Catalysed by pyruvate dehydrogenase E1 component: mdeB (ABFG95_21805), aceE (ABFG95_25190), aceE (ABFG95_26280).
- 2-(alpha-Hydroxyethyl)thiamine diphosphate + Enzyme N6-(lipoyl)lysine <=> [Dihydrolipoyllysine-residue acetyltransferase] S-acetyldihydrolipoyllysine + Thiamin diphosphate (R03270, EC 1.2.4.1). Catalysed by pyruvate dehydrogenase E1 component: mdeB, aceE.
- (S)-Malate <=> Pyruvate + CO2. (S)-Malate + NADP+ <=> Pyruvate + CO2 + NADPH + H+ (R00216, EC 1.1.1.40). Catalysed by malate dehydrogenase (oxaloacetate-decarboxylating)(NADP+): ABFG95_09785, ABFG95_21800.
- Phosphoenolpyruvate => Pyruvate. ATP + Pyruvate <=> ADP + Phosphoenolpyruvate (R00200, EC 2.7.1.40). Catalysed by pyruvate kinase: pyk (ABFG95_19265).
- Acetate <=> Acetyl adenylate. ATP + Acetate <=> Diphosphate + Acetyl adenylate (R00316, EC 6.2.1.1). Catalysed by acetyl-CoA synthetase: acs (ABFG95_21555), ABFG95_21695.
- Acetyl adenylate <=> Acetyl-CoA. Acetyl adenylate + CoA <=> AMP + Acetyl-CoA (R00236, EC 6.2.1.1). Catalysed by acetyl-CoA synthetase: acs, ABFG95_21695.
- Acetyl-CoA => Acetoacetyl-CoA. 2 Acetyl-CoA <=> CoA + Acetoacetyl-CoA (R00238, EC 2.3.1.9). Catalysed by acetyl-CoA C-acetyltransferase: ABFG95_05365, bktB (ABFG95_07340).
- Acetyl-CoA => (S)-Malate. (S)-Malate + CoA <=> Acetyl-CoA + H2O + Glyoxylate (R00472, EC 2.3.3.9). Catalysed by malate synthase: ABFG95_14190.
- Acetyl-CoA => Malonyl-CoA. ATP + Acetyl-CoA + HCO3- <=> ADP + Orthophosphate + Malonyl-CoA (R00742, EC 6.4.1.2). Catalysed by acetyl-CoA carboxylase carboxyl transferase subunit beta: accD (ABFG95_21315).
- (R)-Lactate => Pyruvate. (R)-Lactate + 2 Ferricytochrome c <=> Pyruvate + 2 Ferrocytochrome c + 2 H+ (R00197, EC 1.1.2.4). Catalysed by D-lactate dehydrogenase (cytochrome): ABFG95_23035.
- Phosphoenolpyruvate => Pyruvate. Nucleoside triphosphate + Pyruvate <=> NDP + Phosphoenolpyruvate (R02320, EC 2.7.1.40). Catalysed by pyruvate kinase: pyk.
- (S)-Malate <=> Fumarate. (S)-Malate <=> Fumarate + H2O (R01082, EC 4.2.1.2). Catalysed by fumarate hydratase, class II: fumC (ABFG95_19495).
- (S)-Malate <=> Oxaloacetate. (S)-Malate + FAD <=> Oxaloacetate + FADH2 (R01257, EC 1.1.5.4). Catalysed by malate dehydrogenase (quinone): mqo (ABFG95_28380).
- Acetaldehyde <=> Acetate. Acetaldehyde + NADP+ + H2O <=> Acetate + NADPH + H+ (R00711, EC 1.2.1.-). Catalysed by aldehyde dehydrogenase: adh (ABFG95_16610).
- (R)-S-Lactoylglutathione => (R)-Lactate. (R)-S-Lactoylglutathione + H2O <=> Glutathione + (R)-Lactate (R01736, EC 3.1.2.6). Catalysed by hydroxyacylglutathione hydrolase: gloB (ABFG95_18490).
- (R)-S-Lactoylglutathione <=> Methylglyoxal. (R)-S-Lactoylglutathione <=> Glutathione + Methylglyoxal (R02530, EC 4.4.1.5). Catalysed by lactoylglutathione lyase: gloA (ABFG95_19285).

## Modules complete in this genome
- CAM (Crassulacean acid metabolism), dark (M00168)
